One subsystem of Path2Models BMID000000141568, a genome-scale metabolic model of Gluconacetobacter diazotrophicus (strain ATCC 49037 / DSM 5601 / PAl5): 1 reaction and 1 gene.
The model assigns no subsystems; reactions are grouped by the KEGG pathway of their KEGG reaction, so a group may be only a fragment of its pathway. Arrows are two-way because the pipeline did not curate directions.

- H2O + (2E)-5-methylhexa-2,4-dienoyl-CoA <-> 3-hydroxy-5-methylhex-4-enoyl-CoA in the intracellular. 3-hydroxy-5-methylhex-4-enoyl-CoA hydro-lyase (EC 4.2.1.-, 4.2.1.17), encoded by GDI_1243.

Subsystem: Geraniol degradation